iSG676_ce (TrinhLab/ctherm-gem): Amino Acid Metabolism
Organism: an organism or community that the file does not name
4 reactions and 6 genes.
The model file names no subsystems; reactions are grouped by the subsystem or pathway that their identifiers have in BiGG, VMH, KEGG or MetaCyc, so a group may be only a fragment of its pathway.

1. 3-methylmalate hydratase, EC 4.2.1.35
   Citraconate + H2O <=> D-erythro-3-Methylmalate  (cytosol)
   Genes: leuC or leuD

2. Citramalate synthase
   Acetyl-CoA + H2O + Pyruvate => Citramalate + CoA + H+  (cytosol)
   Genes: CLO1313_RS04395 or CLO1313_RS00545

3. LL-diaminopimelate aminotransferase, EC 2.6.1.83
   LL-2,6-Diaminoheptanedioate + 2-Oxoglutarate <=> L-Glutamate + H2O + H+ + 2,3,4,5-Tetrahydrodipicolinate  (cytosol)
   Genes: CLO1313_RS03360

4. Ornithine transacetylase, EC 2.3.1.35
   N2-Acetyl-L-ornithine + L-Glutamate <=> N-Acetyl-L-glutamate + L Ornithine  (cytosol)
   Genes: CLO1313_RS10900

Genes: CLO1313_RS10900, leuC, leuD, CLO1313_RS04395, CLO1313_RS00545, CLO1313_RS03360